One subsystem of Bdellovibrio_bacteriovorus_HD100_SEED_model (yw595/SEED), a genome-scale metabolic model of Bdellovibrio bacteriovorus HD100: 4 reactions and 4 genes.

1. L-Glutamate:ammonia ligase (ADP-forming), EC 6.3.1.2
   ATP + NH3 + L-Glutamate => ADP + Phosphate + L-Glutamine + H+  (cytosol)
   Genes: peg.241

2. L-Glutamate racemase, EC 5.1.1.3
   L-Glutamate <=> D-Glutamate  (cytosol)
   Genes: peg.1618

3. L-Glutamate:NAD+ oxidoreductase (deaminating), EC 1.4.1.2
   H2O + NAD + L-Glutamate <=> NADH + NH3 + 2-Oxoglutarate + H+  (cytosol)
   Genes: peg.652

4. L-Aspartate ammonia-lyase, EC 4.3.1.1
   L-Aspartate <=> NH3 + Fumarate  (cytosol)
   Genes: peg.2616

Subsystem: Glutamine, Glutamate, Aspartate and Asparagine Biosynthesis